One subsystem of filtered-Reactions.tbl (DriesClose/Validation-PaRMMoSaHN), a genome-scale metabolic model of an organism or community that the file does not name: 3 reactions and 1 gene.

1. rxn04674, EC 2.1.1.163
   S-Adenosyl-L-methionine + Demethylphylloquinone => H+ + S-Adenosyl-homocysteine + Vitamin K1  (cytosol)
   Genes: EABAIN_09005

2. S-adenosylmethione:2-demthylmenaquinole methyltransferase (menaquinone 8), EC 2.1.1.163
   S-Adenosyl-L-methionine + 2-Demethylmenaquinol 8 => H+ + S-Adenosyl-homocysteine + Menaquinol 8  (cytosol)
   Genes: EABAIN_09005

3. RXN-9220, EC 2.1.1.163
   S-Adenosyl-L-methionine + 2-[(2E,6E,10E,14E,18E)-3,7,11,15,19,23-hexamethyltetracosa-2,6,10,14,18,22-hexaen-1-yl]naphthalene-1,4-diol => H+ + S-Adenosyl-homocysteine + Menaquinol6  (cytosol)
   Genes: EABAIN_09005

Subsystem: menaquinol-7 biosynthesis